One subsystem of iBsu1147_modify (tibbdc/ecBSU1), a genome-scale metabolic model of Bacillus subtilis subsp. subtilis str. 168: 4 reactions and 3 genes.
The model file names no subsystems; reactions are grouped by the subsystem or pathway that their identifiers have in BiGG, VMH, KEGG or MetaCyc, so a group may be only a fragment of its pathway.

1. N-acetylglucosamine kinase, EC 2.7.1.59
   N-Acetyl-D-glucosamine + ATP → N-Acetyl-D-glucosamine 6-phosphate + ADP  (cytosol)

2. D-aminopeptidase, EC 3.4.13.22
   D-Alanyl-D-alanine + H2O ⇌ 2 D-Alanine  (cytosol)
   Genes: dppA [BSU12920]

3. L-alanine-DL-glutamate epimerase, EC 5.1.1.20
   L-alanine-D-glutamate ⇌ L-alanine-L-glutamate  (cytosol)
   Genes: aeeB [BSU12980]

4. L-alanoyl-D-glutamate peptidase, EC 3.4.13.18
   L-alanine-L-glutamate + H2O ⇌ L-Alanine + L-Glutamate  (cytosol)
   Genes: cwlK [BSU02810]

Subsystem: Murein Recycling